One subsystem of output_orthofinder_from_IAI1 (PaulineGHG/aucomana), a genome-scale metabolic model of an organism or community that the file does not name: 5 reactions and 7 genes.

- NADP+ + L-aspartate 4-semialdehyde + phosphate <=> L-aspartyl-4-phosphate + NADPH + H+ in the cytosol. aspartate-semialdehyde dehydrogenase, NAD(P)-binding, encoded by c4220.
- L-aspartate + ATP => L-aspartyl-4-phosphate + ADP in the cytosol. fused aspartokinase I; homoserine dehydrogenase I, encoded by (c0003) or (c4990) or (c4893).
- meso-diaminopimelate + H+ => L-lysine + CO2 in the cytosol. diaminopimelate decarboxylase, PLP-binding, encoded by c3435.
- pyruvate + L-aspartate 4-semialdehyde => (2S,4S)-4-hydroxy-2,3,4,5-tetrahydrodipicolinate + H2O + H+ in the cytosol. dihydrodipicolinate synthase, encoded by c3006.
- (2S,4S)-4-hydroxy-2,3,4,5-tetrahydrodipicolinate + NAD(P)H + H+ => (S)-2,3,4,5-tetrahydrodipicolinate + NAD(P)+ + H2O in the cytosol. dihydrodipicolinate reductase, encoded by c0037.

Subsystem: L-lysine biosynthesis III